glycolysis III (from glucose) in an organism or community that the file does not name
Subsystem of output_orthofinder_from_IAI1 (PaulineGHG/aucomana), a genome-scale metabolic model of an organism or community that the file does not name. It holds 11 reactions and 17 genes.

1. enolase (2PGADEHYDRAT-RXN)
   2-phospho-D-glycerate ⇌ H2O + phosphoenolpyruvate  (cytosol)
   Genes: (LF82_2028) or (LF82_0562) or (LF82_2027)

2. pyruvate kinase I (PEPDEPHOS-RXN)
   H+ + phosphoenolpyruvate + ADP → pyruvate + ATP  (cytosol)
   Genes: (LF82_1790) or (LF82_1789)

3. phosphoglycero mutase III, cofactor-independent (3PGAREARR-RXN)
   2-phospho-D-glycerate ⇌ 3-phospho-D-glycerate  (cytosol)
   Genes: (LF82_0917) or (LF82_0916)

4. phosphoglycerate kinase (PHOSGLYPHOS-RXN)
   3-phospho-D-glycerate + ATP ⇌ 3-phospho-D-glyceroyl phosphate + ADP  (cytosol)
   Genes: LF82_1630

5. glyceraldehyde-3-phosphate dehydrogenase C (GAPOXNPHOSPHN-RXN)
   D-glyceraldehyde 3-phosphate + phosphate + NAD+ ⇌ H+ + 3-phospho-D-glyceroyl phosphate + NADH  (cytosol)
   Genes: (LF82_0801) or (LF82_0802)

6. phosphoglycero mutase III, cofactor-independent (RXN-15513)
   2-phospho-D-glycerate ⇌ 3-phospho-D-glycerate  (cytosol)
   Genes: (LF82_0917) or (LF82_0916)

7. glucokinase (GLUCOKIN-RXN)
   D-glucopyranose + ATP → D-glucopyranose 6-phosphate + ADP + H+  (cytosol)
   Genes: LF82_0842

8. glucosephosphate isomerase (PGLUCISOM-RXN)
   D-glucopyranose 6-phosphate ⇌ β-D-fructofuranose 6-phosphate  (cytosol)
   Genes: LF82_1629

9. 6-phosphofructokinase II (6PFRUCTPHOS-RXN)
   ATP + β-D-fructofuranose 6-phosphate → H+ + ADP + β-D-fructose 1,6-bisphosphate  (cytosol)
   Genes: (LF82_1620) or (LF82_1619)

10. fructose-bisphosphate aldolase, class II (F16ALDOLASE-RXN)
   β-D-fructose 1,6-bisphosphate ⇌ glycerone phosphate + D-glyceraldehyde 3-phosphate  (cytosol)
   Genes: (LF82_0623) or (LF82_0624)

11. triosephosphate isomerase (TRIOSEPISOMERIZATION-RXN)
   D-glyceraldehyde 3-phosphate ⇌ glycerone phosphate  (cytosol)
   Genes: LF82_2292